testosterone and androsterone degradation to androstendione in an organism or community that the file does not name
Subsystem of ecoli (jotech/gapseq), a genome-scale metabolic model of an organism or community that the file does not name. It holds 6 reactions and 1 gene.

1. Testosterone:NAD+ 17-oxidoreductase (rxn01336_c0), EC 1.1.1.51
   NAD + Testosterone ⇌ H+ + NADH + Androstenedione  (cytosol)
   Genes: NP_415389.2

2. Testosterone:NADP+ 17-oxidoreductase (rxn01338_c0), EC 1.1.1.51
   NADP + Testosterone ⇌ H+ + NADPH + Androstenedione  (cytosol)
   Genes: NP_415389.2

3. Estradiol-17beta:NAD+ 17-oxidoreductase (rxn01692_c0), EC 1.1.1.51
   NAD + Estradiol ⇌ H+ + NADH + Estrone  (cytosol)
   Genes: NP_415389.2

4. Estradiol-17beta:NADP+ 17-oxidoreductase (rxn01693_c0), EC 1.1.1.51
   NADP + Estradiol ⇌ H+ + NADPH + Estrone  (cytosol)
   Genes: NP_415389.2

5. Androst-5-ene-3beta,17beta-diol:NAD+ oxidoreductase (rxn02446_c0), EC 1.1.1.51
   NAD + Androstenediol ⇌ H+ + NADH + DHA  (cytosol)
   Genes: NP_415389.2

6. Androst-5-ene-3beta,17beta-diol:NADP+ oxidoreductase (rxn02447_c0), EC 1.1.1.51
   NADP + Androstenediol ⇌ H+ + NADPH + DHA  (cytosol)
   Genes: NP_415389.2